Mismatch repair - Streptococcus pyogenes HSC5 (serotype M14)
KEGG pathway spyh03430
Organism: Streptococcus pyogenes HSC5 (serotype M14) (Prokaryotes > Bacteria > Bacilli > Streptococcus)
Projected from a reference pathway through KEGG orthologs, so not all of it need apply to this organism.
Only part of this genome's gene assignments is listed here.
Class: Genetic Information Processing > Replication and repair

DNA mismatch repair (MMR) is a highly conserved biological pathway that plays a key role in maintaining genomic stability. MMR corrects DNA mismatches generated during DNA replication, thereby preventing mutations from becoming permanent in dividing cells. MMR also suppresses homologous recombination and was recently shown to play a role in DNA damage signaling. Defects in MMR are associated with genome-wide instability, predisposition to certain types of cancer including HNPCC, resistance to certain chemotherapeutic agents, and abnormalities in meiosis and sterility in mammalian systems. The Escherichia coli MMR pathway has been extensively studied and is well characterized. In E. coli, the mismatch-activated MutS-MutL-ATP complex licenses MutH to incise the nearest unmethylated GATC sequence. UvrD and an exonuclease generate a gap. This gap is filled by pol III and DNA ligase. The GATC sites are then methylated by Dam. Several human MMR proteins have been identified based on their homology to E. coli MMR proteins. These include human homologs of MutS and MutL. Although E. coli MutS and MutL proteins are homodimers, human MutS and MutL homologs are heterodimers. The role of hemimethylated dGATC sites as a signal for strand discrimination is not conserved from E. coli to human. Human MMR is presumed to be nick-directed in vivo, and is thought to discriminate daughter and template strands using a strand-specific nick.

## Genes
  L897_03045: DNA ligase LigA [K01972; EC 6.5.1.2]
  dnaE (L897_04890): DNA polymerase III subunit alpha [K02337; EC 2.7.7.7]
  L897_00010: DNA polymerase III subunit beta [K02338; EC 2.7.7.7]
  L897_05700: DNA polymerase III subunit delta [K02340; EC 2.7.7.7]
  L897_01795: DNA polymerase III subunit delta' [K02341; EC 2.7.7.7]
  L897_07925: DNA polymerase III subunit epsilon [K02342; EC 2.7.7.7]
  L897_05545: DNA polymerase III subunit gamma/tau [K02343; EC 2.7.7.7]
  L897_00755: single-stranded DNA-binding protein [K03111]
  L897_07785: single-stranded DNA-binding protein [K03111]
  L897_08980: DNA mismatch repair protein MutS [K03555]
  L897_08975: DNA mismatch repair protein MutL [K03572]
  L897_06155: exodeoxyribonuclease VII large subunit [K03601; EC 3.1.11.6]
  L897_06150: exodeoxyribonuclease VII small subunit [K03602; EC 3.1.11.6]
  L897_04830: ATP-dependent DNA helicase PcrA [K03657; EC 5.6.2.4]
  L897_08380: DNA polymerase III PolC [K03763; EC 2.7.7.7]
  L897_07825: DNA mismatch repair protein MutS [K07456]
  L897_03810: single-stranded DNA exonuclease [K07462; EC 3.1.-.-]
